One subsystem of Mergem of iABA974 (mergem v1.1.0) (AzizBenA/iABA974_SoF1_GEM), a genome-scale metabolic model of an organism or community that the file does not name: 17 reactions and 12 genes.
The model file names no subsystems; reactions are grouped by the subsystem or pathway that their identifiers have in BiGG, VMH, KEGG or MetaCyc, so a group may be only a fragment of its pathway.

- Ampicillin [periplasm] + H+ [periplasm] -> Ampicillin [extracellular space] + H+ [cytosol]. Ampicilin  transport out via proton antiport TtgABC system  periplasmexternal, encoded by (AAFOLC_16065 and AAFOLC_16070) or (AAFOLC_08680 and AAFOLC_08690 and AAFOLC_12945).
- Chloramphenicol [cytosol] + H+ [periplasm] -> Chloramphenicol [extracellular space] + H+ [cytosol]. Chloramphenicol extrusion, encoded by (AAFOLC_16065 and AAFOLC_16070) or (AAFOLC_08680 and AAFOLC_08690 and AAFOLC_12945).
- ATP [cytosol] + Chloramphenicol [cytosol] + H2O [cytosol] -> ADP [cytosol] + Chloramphenicol [extracellular space] + H+ [cytosol] + Phosphate [cytosol]. Chloramphenicol extrusion via ABC system, encoded by AAFOLC_03020 and AAFOLC_03025.
- Formaldehyde [cytosol] + H+ [periplasm] -> Formaldehyde [extracellular space] + H+ [cytosol]. Formaldehyde extrusion pump, encoded by AAFOLC_06175 and AAFOLC_06180 and AAFOLC_18195.
- H+ [periplasm] + Indole 3 acetate [cytosol] -> H+ [cytosol] + Indole 3 acetate [periplasm]. Indole 3 acetic acid export  periplasm, encoded by AAFOLC_13080.
- H+ [periplasm] + Indole [cytosol] -> H+ [cytosol] + Indole [extracellular space]. Indole transport out via proton antiport  cytosolexternal, encoded by (AAFOLC_16065 and AAFOLC_16070) or (AAFOLC_08680 and AAFOLC_08690 and AAFOLC_12945).
- H+ [periplasm] + Indole [periplasm] -> H+ [cytosol] + Indole [extracellular space]. Indole transport out via proton antiport  periplasmexternal, encoded by (AAFOLC_16065 and AAFOLC_16070) or (AAFOLC_08680 and AAFOLC_08690 and AAFOLC_12945).
- H+ [periplasm] + M-Xylene [cytosol] -> H+ [cytosol] + M-Xylene [extracellular space]. M xylene  transport out via proton antiport  cytosolexternal, encoded by (AAFOLC_16065 and AAFOLC_16070) or (AAFOLC_08680 and AAFOLC_08690 and AAFOLC_12945).
- H+ [periplasm] + M-Xylene [periplasm] -> H+ [cytosol] + M-Xylene [extracellular space]. M xylene transport out via proton antiport  periplasmexternal, encoded by (AAFOLC_16065 and AAFOLC_16070) or (AAFOLC_08680 and AAFOLC_08690 and AAFOLC_12945).
- ATP [cytosol] + H2O [cytosol] + Phenylethyl alcohol [cytosol] -> ADP [cytosol] + H+ [cytosol] + Phenylethyl alcohol [extracellular space] + Phosphate [cytosol]. Phenylethanol extrusiont via ABC system, encoded by AAFOLC_03020 and AAFOLC_03025.
- H+ [periplasm] + P-methyltoluene [cytosol] -> H+ [cytosol] + P-methyltoluene [extracellular space]. P xylene  transport out via proton antiport  cytosolexternal, encoded by (AAFOLC_16065 and AAFOLC_16070) or (AAFOLC_08680 and AAFOLC_08690 and AAFOLC_12945).
- H+ [periplasm] + P-methyltoluene [periplasm] -> H+ [cytosol] + P-methyltoluene [extracellular space]. P xylene transport out via proton antiport  periplasmexternal, encoded by (AAFOLC_16065 and AAFOLC_16070) or (AAFOLC_08680 and AAFOLC_08690 and AAFOLC_12945).
- H+ [periplasm] + Toluene [cytosol] -> H+ [cytosol] + Toluene [extracellular space]. Toluene  transport out via proton antiport  cytosolexternal, encoded by (AAFOLC_16065 and AAFOLC_16070) or (AAFOLC_08680 and AAFOLC_08690 and AAFOLC_12945).
- H+ [periplasm] + Toluene [cytosol] -> H+ [cytosol] + Toluene [periplasm]. Toluene  transport out via proton antiport  cytosolperiplasm, encoded by AAFOLC_00740.
- H+ [periplasm] + Toluene [periplasm] -> H+ [cytosol] + Toluene [extracellular space]. Toluene transport out via proton antiport  periplasmexternal, encoded by (AAFOLC_16065 and AAFOLC_16070) or (AAFOLC_08680 and AAFOLC_08690 and AAFOLC_12945).
- H+ [periplasm] + Tetracycline [cytosol] -> H+ [cytosol] + Tetracycline [extracellular space]. Tetracycline transport via TtgABC  system, encoded by (AAFOLC_16065 and AAFOLC_16070) or (AAFOLC_08680 and AAFOLC_08690 and AAFOLC_12945).
- H+ [periplasm] + Tetracycline [cytosol] -> H+ [cytosol] + Tetracycline [periplasm]. Tetracycline Efflux  MSF, encoded by AAFOLC_00740.

Subsystem: Transport, solvent extrusion